One subsystem of No description (dengxiao01/model_contorl), a genome-scale metabolic model of Schizosaccharomyces pombe 972h-: 4 reactions and 4 genes.
The model file names no subsystems; reactions are grouped by the subsystem or pathway that their identifiers have in BiGG, VMH, KEGG or MetaCyc, so a group may be only a fragment of its pathway.

reaction | equation | compartment | EC | gene rule | PMID
mnxr145320 | (2R,3R)-2,3-dihydroxy-3-methylpentanoate + NADP(+) ⇌ H(+) + (S)-2-ethyl-2-hydroxy-3-oxobutanoate + NADPH | generic compartment 1 | 1.1.1.86 | ilv5;SPBC56F2.12 | -
mnxr146819 | (2S)-2-acetolactate + CO2 ⇌ H(+) + 2 pyruvate | generic compartment 1 | 2.2.1.6, 4.1.3.18 | ilv1;SPBP35G2.07 | -
mnxr188277 | acetyl-CoA + 3-methyl-2-oxobutanoate + H2O ⇌ H(+) + CoA + (2S)-2-isopropylmalate | generic compartment 1 | 2.3.3.13, 4.1.3.12 | leu3;SPBC3E7.16c;SPBC4F6.03c | -
mnxr97358 | 3-methyl-2-oxobutanoate + H2O ⇌ (2R)-2,3-dihydroxy-3-methylbutanoate | generic compartment 1 | 4.2.1.9 | ilv3 | -

Genes: ilv5;SPBC56F2.12, ilv1;SPBP35G2.07, leu3;SPBC3E7.16c;SPBC4F6.03c, ilv3

Subsystem: Valine, leucine, and isoleucine metabolism